bsubtilis (hollowjellyfish0405/GEM-Analysis-gapseq-AlphaGEM-Zebrafish): GDP-glucose biosynthesis
Organism: an organism or community that the file does not name
8 reactions and 3 genes.

1. ATP:D-glucose 6-phosphotransferase (rxn00216_c0), EC 2.7.1.1, 2.7.1.2
   D-Glucose + ATP => H+ + ADP + D-glucose-6-phosphate  (cytosol)
   Genes: sp_P54495_P54495

2. alpha-D-Glucose 1-phosphate 1,6-phosphomutase (rxn00704_c0), EC 5.4.2.2, 2.7.5.1
   Glucose-1-phosphate <=> D-glucose-6-phosphate  (cytosol)
   Genes: sp_P18159_P18159

3. D-Ribose 1,5-phosphomutase (rxn00778_c0), EC 5.4.2.7, 2.7.5.6
   Ribose 1-phosphate <=> ribose-5-phosphate  (cytosol)
   Genes: sp_P18159_P18159 or sp_P46353_P46353

4. ATP:beta-D-glucose 6-phosphotransferase (rxn01169_c0), EC 2.7.1.1, 2.7.1.2
   beta-D-Glucose + ATP => H+ + ADP + beta-D-Glucose 6-phosphate  (cytosol)
   Genes: sp_P54495_P54495

5. alpha-D-glucose 1,6-phosphomutase (rxn12204_c0), EC 5.4.2.2, 2.7.5.1
   Glucose-1-phosphate <=> beta-D-Glucose 6-phosphate  (cytosol)
   Genes: sp_P18159_P18159

6. alpha-D-Hexose 1-phosphate 1,6-phosphomutase (rxn02379_c0), EC 5.4.2.2, 2.7.5.1
   alpha-D-Hexose 1-phosphate <=> alpha-D-Hexose 6-phosphate  (cytosol)
   Genes: sp_P18159_P18159

7. D-Ribose 1,5-phosphomutase (rxn15115_c0), EC 5.4.2.7, 2.7.5.6
   Ribose 1-phosphate <=> alpha-D-Ribose 5-phosphate  (cytosol)
   Genes: sp_P18159_P18159 or sp_P46353_P46353

8. ATP:alpha-D-glucose 6-phosphotransferase (rxn15249_c0), EC 2.7.1.1, 2.7.1.2
   ATP + ALPHA-D-GLUCOSE => H+ + ADP + 6-O-phosphonato-alpha-D-glucopyranose  (cytosol)
   Genes: sp_P54495_P54495

Genes: sp_P54495_P54495, sp_P18159_P18159, sp_P46353_P46353